Tryptophan metabolism in Rickettsia conorii str. Malish 7
Subsystem of KBase model GCF_000007025.1, a genome-scale metabolic model of Rickettsia conorii str. Malish 7. It holds 3 reactions.
The model file names no subsystems; reactions are grouped by the subsystem or pathway that their identifiers have in BiGG, VMH, KEGG or MetaCyc, so a group may be only a fragment of its pathway.

1. L-Kynurenine hydrolase, EC 3.7.1.3
   L-Alanine + H+ + Anthranilate -> H2O + L-Kynurenine  (cytosol)
   KEGG R00987

2. N-Formyl-L-kynurenine amidohydrolase, EC 3.5.1.9
   Formate + H+ + L-Kynurenine -> H2O + N-Formylkynurenine  (cytosol)
   KEGG R01959

3. L-tryptophan:oxygen 2,3-oxidoreductase (decyclizing), EC 1.13.11.11, 1.13.11.52
   N-Formylkynurenine -> O2 + L-Tryptophan  (cytosol)
   KEGG R00678